One subsystem of lgmodiMM904_NADcorrected_1127_MTHFDi (tlawrence3/Tasmanian-Devil), a genome-scale metabolic model of Saccharomyces cerevisiae S288C: 17 reactions and 4 genes.
The model file names no subsystems; reactions are grouped by the subsystem or pathway that their identifiers have in BiGG, VMH, KEGG or MetaCyc, so a group may be only a fragment of its pathway.

1. CO2 vacuolar transport
   CO2 [cytosol] <-> CO2 [vacuole]

2. Glycogen vacuolar  transport  via autophagy
   Glycogen [cytosol] -> Glycogen [vacuole]

3. Glucose transport  vacuolar
   D_Glucose [cytosol] <-> D_Glucose [vacuole]

4. H2O transport  vacuolar
   H2O [cytosol] <-> H2O [vacuole]

5. Phosphatidylethanolamine vacuolar transport  yeast specific
   phosphatidylethanolamine yeast specific [cytosol] <-> phosphatidylethanolamine yeast specific [vacuole]

6. Phosphatidylserine vacuolar transport  yeast specific
   phosphatidylserine yeast specific [cytosol] <-> phosphatidylserine yeast specific [vacuole]

7. Trehalose vacuolar transport via proton symport
   H [cytosol] + Trehalose [cytosol] <-> H [vacuole] + Trehalose [vacuole]

8. L asparagine transport in via proton antiport  vacuolar
   L_Asparagine [cytosol] + H [vacuole] -> L_Asparagine [vacuole] + H [cytosol]
   Genes: AVT1 [YJR001W]

9. L asparagine transport out via proton symport  vacuolar
   L_Asparagine [vacuole] + H [vacuole] -> L_Asparagine [cytosol] + H [cytosol]
   Genes: AVT3 [YKL146W] or AVT4 [YNL101W]

10. L glutamine transport in via proton antiport  vacuolar
   L_Glutamine [cytosol] + H [vacuole] -> L_Glutamine [vacuole] + H [cytosol]
   Genes: AVT1 [YJR001W]

11. L glutamine transport out via proton symport  vacuolar
   L_Glutamine [vacuole] + H [vacuole] -> L_Glutamine [cytosol] + H [cytosol]
   Genes: AVT3 [YKL146W] or AVT4 [YNL101W]

12. L isoleucine transport in via proton antiport  vacuolar
   H [vacuole] + L_Isoleucine [cytosol] -> H [cytosol] + L_Isoleucine [vacuole]
   Genes: AVT1 [YJR001W]

13. L isoleucine transport out via proton symport  vacuolar
   H [vacuole] + L_Isoleucine [vacuole] -> H [cytosol] + L_Isoleucine [cytosol]
   Genes: AVT3 [YKL146W] or AVT4 [YNL101W]

14. L leucine transport in via proton antiport  vacuolar
   H [vacuole] + L_Leucine [cytosol] -> H [cytosol] + L_Leucine [vacuole]
   Genes: AVT1 [YJR001W]

15. L leucine transport out via proton symport  vacuolar
   H [vacuole] + L_Leucine [vacuole] -> H [cytosol] + L_Leucine [cytosol]
   Genes: AVT4 [YNL101W] or AVT3 [YKL146W]

16. L tyrosine transport in via proton antiport  vacuolar
   H [vacuole] + L_Tyrosine [cytosol] -> H [cytosol] + L_Tyrosine [vacuole]
   Genes: VBA2 [YBR293W] or AVT1 [YJR001W]

17. L tyrosine transport out via proton symport  vacuolar
   H [vacuole] + L_Tyrosine [vacuole] -> H [cytosol] + L_Tyrosine [cytosol]
   Genes: AVT3 [YKL146W] or AVT4 [YNL101W]

Subsystem: Transport, Vacuolar